AGORA2 Staphylococcus aureus M1255: Valine, leucine, and isoleucine metabolism
Organism: Staphylococcus aureus M1255
33 reactions and 26 genes.

1. (S)-2-methylbutanoyl-CoA:enzyme N6-(dihydrolipoyl)lysine S-(2-methylbutanoyl)transferase, EC 2.3.1.168
   2-methylbutanoyl-CoA(4-) + dihydrolipoamide <=> S-(2-Methylbutanoyl)-dihydrolipoamide + CoA  (cytosol)
   Genes: U7G_RS11275
   MetaNetX MNXR80058

2. 3-methylbutanoyl-CoA:enzyme N6-(dihydrolipoyl)lysine, EC 2.3.1.168
   dihydrolipoamide + Isovaleryl-CoA <=> S-(2-Methylbutanoyl)-dihydrolipoamide + CoA  (cytosol)
   Genes: U7G_RS11275
   MetaNetX MNXR80105

3. LPAMMBT2, EC 1.2.4.4
   2-Methyl-1-hydroxybutyl-TPP + lipoamide <=> S-(2-Methylbutanoyl)-dihydrolipoamide + Thiamine diphosphate  (cytosol)
   Genes: U7G_RS11285 and U7G_RS11280
   MetaNetX MNXR80309

4. Branched-chain alpha-keto acid dehydrogenase, E1 component, beta subunit (EC 1.2.4.4)
   3-methyl-2-oxobutanoate + H+ + Thiamine diphosphate => 2-Methyl-1-hydroxypropyl-TPP + CO2  (cytosol)
   Genes: U7G_RS11285 and U7G_RS11280
   MetaNetX MNXR75110

5. LPAMMPT, EC 1.2.4.4
   2-Methyl-1-hydroxypropyl-TPP + lipoamide <=> S-(2-Methylpropanoyl)-dihydrolipoamide + Thiamine diphosphate  (cytosol)
   Genes: U7G_RS11280 and U7G_RS11285
   MetaNetX MNXR80306

6. 2-methylpropanoyl-coa[c]:enzyme N6-(dihydrolipoyl)lysine, EC 2.3.1.168
   dihydrolipoamide + isobutyryl-CoA(4-) <=> S-(2-Methylpropanoyl)-dihydrolipoamide + CoA  (cytosol)
   Genes: U7G_RS11275
   MetaNetX MNXR79575

7. 3 methyl 2 oxopentanoate decarboxylase, EC 1.2.4.4
   3-methyl-2-oxopentanoate + H+ + Thiamine diphosphate => 2-Methyl-1-hydroxybutyl-TPP + CO2  (cytosol)
   Genes: U7G_RS11280 and U7G_RS11285
   MetaNetX MNXR80308

8. 4-methyl-2-oxopentanoate decarboxylase, EC 1.2.4.4
   4-methyl-2-oxopentanoate + H+ + Thiamine diphosphate => 3-Methyl-1-hydroxybutyl-TPP + CO2  (cytosol)
   Genes: U7G_RS11280 and U7G_RS11285
   MetaNetX MNXR75112

9. LPAMMBT, EC 1.2.4.4
   3-Methyl-1-hydroxybutyl-TPP + lipoamide <=> S-(3-Methylbutanoyl)-dihydrolipoamide + Thiamine diphosphate  (cytosol)
   Genes: U7G_RS11285 and U7G_RS11280
   MetaNetX MNXR80307

10. (S)-2-Aceto-2-hydroxybutanoate pyruvate-lyase (carboxylating), EC 2.2.1.6
   2-Oxobutanoate + Hydroxy ethyl Thiamin diphosphate <=> (S)-2-Aceto-2-hydroxybutanoate + Thiamine diphosphate  (cytosol)
   Genes: 1158481.3.2044_6.peg or 1158481.3.2045_7.peg
   MetaNetX MNXR79679

11. (S)-2-Aceto-2-hydroxybutanoate isomerase, EC 1.1.1.86, 5.4.99.3
   (S)-2-Aceto-2-hydroxybutanoate <=> (R)-3-Hydroxy-3-methyl-2-oxopentanoate  (cytosol)
   Genes: U7G_RS14180
   MetaNetX MNXR76597

12. (R)-2,3-Dihydroxy-3-methylpentanoate:NADP+ oxidoreductase, EC 1.1.1.86
   (R)-2,3-Dihydroxy-3-methylpentanoate + NADP+ <=> (R)-3-Hydroxy-3-methyl-2-oxopentanoate + H+ + NADPH  (cytosol)
   Genes: U7G_RS14180
   MetaNetX MNXR83171

13. ketol-acid reductoisomerase (2-Acetolactate), EC 1.1.1.86
   (S)-2-Aceto-2-hydroxybutanoate + H+ + NADPH <=> (R)-2,3-Dihydroxy-3-methylpentanoate + NADP+  (cytosol)
   Genes: 1158481.3.2046.peg

14. Dihydroxy-acid dehydratase (2,3-dihydroxy-3-methylpentanoate), EC 4.2.1.9
   (R)-2,3-Dihydroxy-3-methylpentanoate => 3-methyl-2-oxopentanoate + H2O  (cytosol)
   Genes: 1158481.3.2043.peg
   MetaNetX MNXR79704

15. Isoleucine Transaminase, EC 2.6.1.42
   2-Oxoglutarate + L-isoleucine <=> 3-methyl-2-oxopentanoate + L-glutamate  (cytosol)
   Genes: 1158481.3.473_18.peg
   Rhea 24804; KEGG R02199; MetaNetX MNXR96228

16. Leucine Transaminase, EC 2.6.1.42, 2.6.1.6, 2.6.1.67
   2-Oxoglutarate + L-leucine <=> 4-methyl-2-oxopentanoate + L-glutamate  (cytosol)
   Genes: 1158481.3.473_18.peg
   Rhea 18324; KEGG R01090; MetaNetX MNXR96229

17. Valine Transaminase, EC 2.6.1.42, 2.6.1.6
   2-Oxoglutarate + L-valine <=> 3-methyl-2-oxobutanoate + L-glutamate  (cytosol)
   Genes: 1158481.3.473_18.peg
   KEGG R01214; MetaNetX MNXR96230

18. 3-methyl-2-oxobutanoate synthase, EC 2.3.3.13, 4.1.3.12
   3-Carboxy-3-hydroxy-4-methylpentanoate + CoA + H+ <=> 3-methyl-2-oxobutanoate + Acetyl-CoA + H2O  (cytosol)
   Genes: 1158481.3.2047.peg
   MetaNetX MNXR3135

19. pyruvatethiamin diphosphate acetaldehydetransferase, EC 2.2.1.6
   H+ + Pyruvate + Thiamine diphosphate => CO2 + Hydroxy ethyl Thiamin diphosphate  (cytosol)
   Genes: U7G_RS03850 or (U7G_RS14175 and U7G_RS14170) or U7G_RS15020 or (U7G_RS08330 and U7G_RS08325)
   MetaNetX MNXR73600

20. 2-Acetolactate pyruvate-lyase (carboxylating), EC 2.2.1.6
   (S)-2-Acetolactate + Thiamine diphosphate <=> Hydroxy ethyl Thiamin diphosphate + Pyruvate  (cytosol)
   Genes: 1158481.3.2044_6.peg or 1158481.3.2045_7.peg
   MetaNetX MNXR70454

21. Lipoamide synthase, EC 1.2.4.1
   S-Acetyldihydrolipoamide + Thiamine diphosphate => Hydroxy ethyl Thiamin diphosphate + lipoamide  (cytosol)
   Genes: U7G_RS08325 and U7G_RS08330
   MetaNetX MNXR79609

22. (S)-2-methylbutanoyl-CoA:oxygen 2,3-oxidoreductase, EC 1.3.8.1
   2 2-methylbutanoyl-CoA(4-) + O2 => 2 2-methylcrotonoyl-CoA(4-) + 2 H2O  (cytosol)
   Genes: U7G_RS15410 or U7G_RS03785
   MetaNetX MNXR79601

23. dihydroxy-acid dehydratase (2,3-dihydroxy-3-methylbutanoate), EC 4.2.1.9
   (R)-2,3-Dihydroxy-3-methylbutanoate => 3-methyl-2-oxobutanoate + H2O  (cytosol)
   Genes: 1158481.3.2043.peg
   MetaNetX MNXR68691

24. 3 hydroxyisobutyrate dehydrogenase, EC 1.1.1.31
   3-hydroxy-2-methylpropanoate + NAD+ => 2-methyl-3-oxopropanoate + H+ + NADH  (cytosol)
   Genes: U7G_RS15735 or U7G_RS04080
   MetaNetX MNXR2960

25. (2R,3S)-3-methylmalate:NAD+ oxidoreductase
   D-erythro-3-Methylmalate + NAD+ => 2-Oxobutanoate + CO2 + NADH  (cytosol)
   Genes: 1158481.3.2048.peg

26. 3-isopropylmalate dehydrogenase (EC 1.1.1.85)
   3-Carboxy-2-hydroxy-4-methylpentanoate + NAD+ <=> 3-Carboxy-4-methyl-2-oxopentanoate + H+ + NADH  (cytosol)
   Genes: 1158481.3.2048.peg
   MetaNetX MNXR3132

27. 2-Oxo-4-methyl-3-carboxypentanoate decarboxylation, EC 1.1.1.85
   3-Carboxy-4-methyl-2-oxopentanoate + H+ => 4-methyl-2-oxopentanoate + CO2  (cytosol)
   MetaNetX MNXR3962

28. 3-isopropylmalate dehydratase, EC 4.2.1.33
   3-Carboxy-2-hydroxy-4-methylpentanoate <=> 2-Isopropylmaleate + H2O  (cytosol)
   Genes: 1158481.3.2049_15.peg or 1158481.3.2050_16.peg
   MetaNetX MNXR3134

29. 2-isopropylmalate hydratase, EC 4.2.1.33
   2-Isopropylmaleate + H2O <=> 3-Carboxy-3-hydroxy-4-methylpentanoate  (cytosol)
   Genes: 1158481.3.2049_15.peg or 1158481.3.2050_16.peg
   MetaNetX MNXR3133

30. ketol-acid reductoisomerase (2,3-dihydroxy-3-methylbutanoate), EC 1.1.1.86
   (R)-2,3-Dihydroxy-3-methylbutanoate + NADP+ <=> (S)-2-Acetolactate + H+ + NADPH  (cytosol)
   Genes: 1158481.3.2046.peg
   MetaNetX MNXR69294

31. (S)-2-Acetolactate isomerase, EC 5.4.99.3, 1.1.1.86
   (S)-2-Acetolactate <=> 2-Oxo-3-hydroxyisovalerate  (cytosol)
   Genes: 1158481.3.2046.peg
   MetaNetX MNXR74397

32. ketol-acid reductoisomerase (2,3-dihydroxy-3-methylbutanoate), EC 1.1.1.86
   (R)-2,3-Dihydroxy-3-methylbutanoate + NADP+ <=> 2-Oxo-3-hydroxyisovalerate + H+ + NADPH  (cytosol)
   Genes: 1158481.3.2046.peg
   MetaNetX MNXR74267

33. 2-Methylacetyl-CoA thiolase, EC 2.3.1.16
   2-methylacetoacetyl-CoA(4-) + CoA => Acetyl-CoA + Propanoyl-CoA  (cytosol)
   Genes: U7G_RS04075 or U7G_RS05820 or U7G_RS04700
   MetaNetX MNXR342

Genes: U7G_RS14180, U7G_RS11275, U7G_RS11285, U7G_RS11280, 1158481.3.2047.peg, 1158481.3.2044_6.peg, 1158481.3.2045_7.peg, U7G_RS03850, U7G_RS14175, U7G_RS14170, U7G_RS15020, U7G_RS08330, U7G_RS08325, U7G_RS15410, U7G_RS03785, 1158481.3.2046.peg, 1158481.3.2043.peg, U7G_RS15735, U7G_RS04080, 1158481.3.473_18.peg, 1158481.3.2048.peg, 1158481.3.2049_15.peg, 1158481.3.2050_16.peg, U7G_RS04075, U7G_RS05820, U7G_RS04700